One subsystem of AGORA2 Clostridium botulinum A str Hall, a genome-scale metabolic model of Clostridium botulinum A str Hall, version 2.01: 13 reactions and 28 genes.

1. 2-iminoacetate synthase
   S-Adenosyl-L-methionine + NADPH + L-tyrosine <-> 5-Deoxyadenosine + H+ + Iminoglycine + L-methionine + NADP+ + p-Cresol  (cytosol)
   Genes: 441771.6.3404.peg

2. 3, 4-Dihydroxyphenylethyleneglycol:NAD+ Oxidoreductase, EC 1.1.1.1
   3,4-Dihydroxymandelaldehyde + H+ + NADH <-> 3,4-Dihydroxyphenylethyleneglycol + NAD+  (cytosol)
   Genes: g.1489.peg.2253 or g.1489.peg.1632

3. 5 carboxy 2 oxohept 3 enedioate decarboxylation, EC 4.1.1.68
   5-Carboxy-2-oxohept-3-enedioate + H+ -> 2-Hydroxyhepta-2-4-dienedioate + CO2  (cytosol)
   Genes: g.1489.peg.1569

4. Catechol O-Methyltransferase, EC 2.1.1.6
   S-Adenosyl-L-methionine + Tyramine -> N-methyltyraminium + S-Adenosyl-L-homocysteine + H+  (cytosol)
   Genes: g.1489.peg.3246

5. Tyrosine Transaminase, EC 2.6.1.1, 2.6.1.5, 2.6.1.57, 2.6.1.9
   2-Oxoglutarate + L-tyrosine <-> 3-(4-hydroxyphenyl)pyruvate + L-glutamate  (cytosol)
   Genes: 441771.6.1055_21.peg or 441771.6.1530_20.peg or 441771.6.1894_21.peg or 441771.6.1912_21.peg or 441771.6.2057_21.peg or 441771.6.2175_21.peg or 441771.6.237_21.peg or 441771.6.2897_21.peg or 441771.6.995_21_16.peg or 441771.6.995_21_16.peg

6. 4-Hydroxyphenylpyruvate oxidoreductase
   3-(4-hydroxyphenyl)pyruvate + H+ + NADH <-> NAD+ + (R)-3-(4-Hydroxyphenyl)lactate  (cytosol)
   Genes: 441771.6.3105.peg

7. 4-Hydroxyphenyllactyl-CoA synthetase
   ATP + CoA + (R)-3-(4-Hydroxyphenyl)lactate <-> ADP + phosphate + (R)-3-(4-Hydroxyphenyl)lactyl-CoA  (cytosol)
   Genes: 441771.6.3114.peg

8. 4-Hydroxyphenyllactyl-CoA dehydratase
   (R)-3-(4-Hydroxyphenyl)lactyl-CoA <-> H2O + (R)-3-(4-Hydroxyphenyl)acrylyl-CoA  (cytosol)
   Genes: 441771.6.3110.peg or 441771.6.3111.peg

9. 4-Hydroxyphenylacrylyl-CoA oxidoreductase, electron bifurcating
   Oxidized ferredoxin + 2 H+ + 2 NADH + (R)-3-(4-Hydroxyphenyl)acrylyl-CoA <-> Reduced ferredoxin + 2 NAD+ + (R)-3-(4-Hydroxyphenyl)propionyl-CoA  (cytosol)
   Genes: 441771.6.3107.peg or 441771.6.3108.peg or 441771.6.3109.peg

10. indolepyruvate ferredoxin oxidoreductase (hydroxyphenylpyvurate), EC 1.2.7.8
   3-(4-hydroxyphenyl)pyruvate + CoA + Oxidized ferredoxin + H+ <-> CO2 + Reduced ferredoxin + 4-Hydroxyphenylacetyl-CoA  (cytosol)
   Genes: 441771.6.3242.peg or 441771.6.3243.peg or 441771.6.3244.peg or 441771.6.3245.peg

11. phenylacetate-CoA ligase (hydroxyphenylacetate), EC 6.2.1.-
   4-hydroxyphenylacetate + ATP + CoA <-> AMP + 4-Hydroxyphenylacetyl-CoA + Diphosphate  (cytosol)

12. Phopphate hydroxyphehylacetyl transferase
   4-Hydroxyphenylacetyl-CoA + phosphate <-> Hydroxyphehylacetyl phosphate + CoA  (cytosol)
   Genes: 441771.6.3248.peg

13. Hydroxyphenylacetate kinase, reversible
   Hydroxyphehylacetyl phosphate + ADP <-> 4-hydroxyphenylacetate + ATP  (cytosol)
   Genes: 441771.6.3247.peg or 441771.6.3249.peg

Subsystem: Tyrosine metabolism